GLYCOLYSIS/GLUCONEOGENESIS in an organism or community that the file does not name
Subsystem of reduced_model_S20 (LewisLabUCSD/iCHO3K), a genome-scale metabolic model of an organism or community that the file does not name. It holds 38 reactions and 83 genes.

- NAD+ + ethanol → H+ + NADH + acetaldehyde in the cytosol. alcohol dehydrogenase, reversible rxn (ethanol -> acetaldehyde), encoded by LOC100756617 or Adh7 or LOC100760081 or LOC100767061 or LOC100767633 or Adh5 or LOC100773005 or LOC100766767.
- h2o + NAD+ + acetaldehyde → 2 H+ + NADH + acetate in the cytosol. aldehyde dehydrogenase (acetaldehyde, NAD) (EC 1.2.1.3, 1.2.1.5), encoded by LOC100755596 or LOC100757371 or Aldh3b2 or Aldh7a1 or LOC100757658 or Aldh9a1 or LOC100756470 or LOC100761706 or Aldh1a2 or Aldh1a3 or LOC100768367 or LOC100768654 or Aldh16a1.
- atp c10h12n5o13p3 + acetate + CoA → amp c10h12n5o7p + diphosphate + acetyl-coa in the cytosol. acetyl-CoA synthetase (EC 6.2.1.1), encoded by Acss2.
- h2o + NADP+ + acetaldehyde → 2 H+ + acetate + NADPH in the cytosol. aldehyde dehydrogenase (acetaldehyde, NADP) (EC 1.2.1.-, 1.2.1.4, 1.2.1.5), encoded by Aldh1a2 or LOC100757371 or Aldh3b2 or LOC100756470 or Aldh16a1.
- h2o + NAD+ + acetaldehyde → 2 H+ + NADH + acetate in the mitochondrion. aldehyde dehydrogenase (acetylaldehyde, NAD), mitochondrial (EC 1.2.1.3, 1.2.1.5), encoded by Aldh1b1 or Aldh2.
- hydrogen peroxide + ethanol → 2 h2o + acetaldehyde in the peroxisome. catalase A, peroxisomal (ethanol) (EC 1.11.1.6), encoded by Cat.
- atp c10h12n5o13p3 + d-glucose → H+ + adp c10h12n5o10p2 + d-glucose 6-phosphate in the cytosol. hexokinase (D-glucose:ATP) (EC 2.7.1.1, 2.7.1.2), encoded by Gck or Hk1 or Hk2 or Hk3 or Hkdc1.
- beta-d-glucose-6-phosphate ⇌ d-glucose 6-phosphate in the cytosol. Alpha-D-Glucose 6-Phosphate Ketol-Isomerase, encoded by Gpi.
- d-glucose 6-phosphate ⇌ d-fructose 6-phosphate in the cytosol. glucose-6-phosphate isomerase (EC 5.3.1.9), encoded by Gpi.
- beta-d-glucose-6-phosphate ⇌ d-fructose 6-phosphate in the cytosol. Beta-D-Glucose 6-Phosphate Ketol-Isomerase, encoded by Gpi.
- atp c10h12n5o13p3 + d-fructose 6-phosphate → H+ + adp c10h12n5o10p2 + d-fructose 1,6-bisphosphate in the cytosol. phosphofructokinase (EC 2.7.1.11), encoded by Pfkp or Pfkl or Pfkm or (Pfkp and Pfkl) or (Pfkp and Pfkm) or (Pfkm and Pfkl).
- d-fructose 1,6-bisphosphate ⇌ dihydroxyacetone phosphate + glyceraldehyde 3-phosphate in the cytosol. fructose-bisphosphate aldolase (EC 4.1.2.13), encoded by Aldoa or Aldoc or Aldob or LOC100753853.
- NAD+ + phosphate + glyceraldehyde 3-phosphate ⇌ H+ + NADH + 3-phospho-d-glyceroyl phosphate in the cytosol. glyceraldehyde-3-phosphate dehydrogenase (EC 1.2.1.12, 1.2.1.59), encoded by Gapdh or Gapdhs or LOC100759100.
- h2o + 3-phospho-d-glyceroyl phosphate → H+ + phosphate + 3-phospho-d-glycerate in the cytosol. acylphosphatase (EC 3.6.1.7), encoded by Acyp2 or Acyp1.
- atp c10h12n5o13p3 + 3-phospho-d-glycerate ⇌ adp c10h12n5o10p2 + 3-phospho-d-glyceroyl phosphate in the cytosol. phosphoglycerate kinase (EC 2.7.2.3), encoded by Pgk1 or Pgk2 or LOC113836728.
- 3-phospho-d-glyceroyl phosphate ⇌ H+ + 2 3 disphospho d glycerate c3h3o10p2 in the cytosol. Diphosphoglyceromutase (EC 5.4.2.4), encoded by Pgam1 or LOC100770062 or Pgam2 or Bpgm.
- h2o + 2 3 disphospho d glycerate c3h3o10p2 → phosphate + d-glycerate 2-phosphate in the cytosol. 2,3-bisphosphoglycerate 3-phosphatase, encoded by Minpp1.
- d-glycerate 2-phosphate ⇌ h2o + phosphoenolpyruvate in the cytosol. enolase (EC 4.2.1.11), encoded by LOC100750346 or Eno3 or LOC100752856 or Eno2 or LOC100766078 or Eno4 or LOC113830659.
- H+ + adp c10h12n5o10p2 + phosphoenolpyruvate → atp c10h12n5o13p3 + pyruvate in the cytosol. pyruvate kinase (EC 2.7.1.40), encoded by Pklr or Pkm or LOC100774420.
- NAD+ + (s)-lactate ⇌ H+ + NADH + pyruvate in the cytosol. L-lactate dehydrogenase (EC 1.1.1.27), encoded by Ldha or LOC100751672 or Ldhb or LOC100770821 or LOC100764142.
- H+ + gdp c10h12n5o11p2 + phosphoenolpyruvate → pyruvate + gtp c10h12n5o14p3 in the cytosol. GTP:pyruvate O2-phosphotransferase Purine metabolism EC:2.7.1.40, encoded by Pklr or Pkm or LOC100774420.
- H+ + phosphoenolpyruvate + cdp c9h12n3o11p2 → pyruvate + ctp c9h12n3o14p3 in the cytosol. CTP:pyruvate O2-phosphotransferase EC:2.7.1.40, encoded by Pklr or Pkm or LOC100774420.
- H+ + udp c9h11n2o12p2 + phosphoenolpyruvate → pyruvate + Uridine 5'-triphosphate in the cytosol. Pyruvate kinase(2), encoded by Pklr or Pkm or LOC100774420.
- H+ + phosphoenolpyruvate + dadp c10h12n5o9p2 → pyruvate + datp c10h12n5o12p3 in the cytosol. Pyruvate kinase (dATP) (EC 2.7.1.40), encoded by Pklr or Pkm or LOC100774420.
- d-glucose + datp c10h12n5o12p3 → H+ + d-glucose 6-phosphate + dadp c10h12n5o9p2 in the cytosol. Glycolysis / Glyconeogenesis EC:2.7.1.1 (EC 2.7.1.2), encoded by Gck or Hk1 or Hk2 or Hk3 or Hkdc1.
- d-glucose 1-phosphate ⇌ d-glucose 6-phosphate in the cytosol. phosphoglucomutase (EC 5.4.2.2, 5.4.2.5, 5.4.2.8), encoded by Pgm1 or Pgm2 or Pgm5.
- H+ + phosphoenolpyruvate + dgdp c10h12n5o10p2 → pyruvate + dgtp c10h12n5o13p3 in the cytosol. Pyruvate kinase (dGTP), encoded by Pklr or Pkm or LOC100774420.
- d-glycerate 2-phosphate ⇌ 3-phospho-d-glycerate in the cytosol. phosphoglycerate mutase (EC 5.4.2.1, 5.4.2.11, 5.4.2.12), encoded by Pgam1 or LOC100770062 or Pgam2 or Bpgm.
- h2o + 2 3 disphospho d glycerate c3h3o10p2 → phosphate + 3-phospho-d-glycerate in the cytosol. Diphosphoglycerate phosphatase, encoded by Pgam1 or LOC100770062 or Pgam2 or Bpgm.
- pyruvate + CoA + NAD+ → acetyl-coa + NADH + co2 in the mitochondrion. Pyruvate dehydrogenase (EC 1.2.1, 1.2.1.51, 1.2.4.1), encoded by Dlat and (Dld or LOC113833384) and Pdhx and (Pdha1 or LOC100772790) and Pdhb.
- oxaloacetate + gtp c10h12n5o14p3 → co2 + gdp c10h12n5o11p2 + phosphoenolpyruvate in the mitochondrion. Phosphoenolpyruvate carboxykinase (GTP) (EC 4.1.1.32), encoded by Pck2 or Pck1.
- NAD+ + (s)-lactate ⇌ pyruvate + H+ + NADH in the peroxisome. (S)-Lactate:NAD+ oxidoreductase Glycolysis / Gluconeogenesis / Pyruvate metabolism EC:1.1.1.27, encoded by Ldha or Ldhb or LOC100770821 or LOC100764142.
- d-glucose + itp c10h11n4o14p3 → H+ + d-glucose 6-phosphate + idp c10h11n4o11p2 in the cytosol. Glycolysis / Glyconeogenesis EC:2.7.1.1, encoded by Gck or Hk1 or Hk2 or Hk3 or Hkdc1.
- d-glucose ⇌ beta-d-glucose in the cytosol. D-Glucose 1-Epimerase, encoded by Galm.
- atp c10h12n5o13p3 + beta-d-glucose → H+ + adp c10h12n5o10p2 + beta-d-glucose-6-phosphate in the cytosol. Hexokinase (Beta D-glucose:ATP), encoded by Gck or Hk1 or Hk2 or Hk3 or Hkdc1.
- adp c10h12n5o10p2 + d-glucose → H+ + amp c10h12n5o7p + d-glucose 6-phosphate in the endoplasmic reticulum. ADP-dependent glucokinase, encoded by Adpgk.
- h2o + d-glucose 6-phosphate → d-glucose + phosphate in the endoplasmic reticulum. glucose-6-phosphate phosphatase, edoplasmic reticular (EC 3.1.3.58, 3.1.3.9), encoded by G6pc2 or G6pc1 or G6pc3.
- H+ + d-glucose + carbamoyl phosphate → co2 + d-glucose 6-phosphate + ammonium in the endoplasmic reticulum. Carbamoyl phosphate phosphotransferase, endoplasmic reticulum, encoded by G6pc1 or G6pc2 or G6pc3.

Genes: Minpp1, Acss2, Acyp2, Acyp1, Adpgk, LOC100756617, Adh7, LOC100760081, LOC100767061, LOC100767633, Adh5, LOC100773005, LOC100766767, LOC100755596, LOC100757371, Aldh3b2, Aldh7a1, LOC100757658, Aldh9a1, LOC100756470, LOC100761706, Aldh1a2, Aldh1a3, LOC100768367, LOC100768654, Aldh16a1, Aldh1b1, Aldh2, Cat, G6pc1, G6pc2, G6pc3, Pgam1, LOC100770062, Pgam2, Bpgm, LOC100750346, Eno3, LOC100752856, Eno2, LOC100766078, Eno4, LOC113830659, Aldoa, Aldoc, Aldob, LOC100753853, Gapdh, Gapdhs, LOC100759100, Gck, Hk1, Hk2, Hk3, Hkdc1, Gpi, Ldha, LOC100751672, Ldhb, LOC100770821, LOC100764142, Dlat, Dld, LOC113833384, Pdhx, Pdha1, LOC100772790, Pdhb, Pck2, Pck1, Pfkp, Pfkl, Pfkm, Pgk1, Pgk2, LOC113836728, Pgm1, Pgm2, Pgm5, Pklr, Pkm, LOC100774420, Galm